KBase model GCF_000020645.1: genome-scale metabolic model of Pelodictyon phaeoclathratiforme BU-1

The model has 918 reactions, 899 metabolites and 558 genes. Metabolites by compartment: cytosol 837, extracellular space 62.
The model file names no subsystems; reactions are grouped by the subsystem or pathway that their identifiers have in BiGG, VMH, KEGG or MetaCyc, so a group may be only a fragment of its pathway.

Subsystems (reactions, genes):
- Reactions with no subsystem: 195, 153
- Exchange and demand reactions: 65, 0
- Glycerophospholipid metabolism: 55, 13
- Purine metabolism: 38, 22
- Transport: 38, 23
- Porphyrin and chlorophyll metabolism: 34, 33
- Fatty acid biosynthesis: 30, 11
- Pyrimidine metabolism: 26, 22
- Phenylalanine, tyrosine and tryptophan biosynthesis: 18, 17
- Lipopolysaccharide biosynthesis: 18, 12
- Transport, Inner Membrane: 17, 13
- Folate biosynthesis: 16, 11
- Arginine and proline metabolism: 16, 11
- Ubiquinone and other terpenoid-quinone biosynthesis: 15, 10
- Glycine, serine and threonine metabolism: 15, 16
- Glycolysis / Gluconeogenesis: 15, 16
- Terpenoid backbone biosynthesis: 14, 8
- Cysteine and methionine metabolism: 12, 14
- Citrate cycle (TCA cycle): 12, 10
- Pantothenate and CoA biosynthesis: 11, 8
- Histidine metabolism: 11, 10
- Alanine, aspartate and glutamate metabolism: 11, 15
- Amino sugar and nucleotide sugar metabolism: 11, 13
- Pentose phosphate pathway: 11, 11
- Nicotinate and nicotinamide metabolism: 10, 8
- Lipopolysaccharide Biosynthesis / Recycling: 10, 0
- Riboflavin metabolism: 9, 4
- Inorganic Ion Transport and Metabolism: 9, 12
- Valine, leucine and isoleucine biosynthesis: 8, 8
- Lysine biosynthesis: 8, 5
- Oxidative Phosphorylation: 7, 12
- Streptomycin biosynthesis: 6, 8
- One carbon pool by folate: 6, 3
- Propanoate metabolism: 6, 6
- Cofactor and Prosthetic Group Biosynthesis: 5, 6
- Peptidoglycan biosynthesis: 5, 3
- Vitamin B6 metabolism: 5, 4
- Thiamine metabolism: 5, 4
- Valine, leucine and isoleucine degradation: 5, 3
- Fructose and mannose metabolism: 4, 7
- Methane metabolism: 4, 7
- Starch and sucrose metabolism: 4, 3
- Glycerolipid metabolism: 4, 4
- Pyruvate metabolism: 4, 4
- Glyoxylate and dicarboxylate metabolism: 4, 4
- Carotenoid biosynthesis: 3, 1
- Carbon fixation in photosynthetic organisms: 3, 4
- D-Glutamine and D-glutamate metabolism: 3, 3
- Biotin metabolism: 3, 3
- beta-Alanine metabolism: 3, 3
- Fatty Acid Degradation: 3, 0
- Phenylalanine metabolism: 2, 2
- Inositol phosphate metabolism: 2, 1
- Aminobenzoate degradation: 2, 3
- Galactose metabolism: 2, 6
- superpathway of chorismate metabolism: 2, 1
- Citric Acid Cycle: 2, 4
- Lipid A-core biosynthesis (E. coli K-12): 2, 1
- Glutathione metabolism: 2, 4
- adenosylcobalamin biosynthesis II (aerobic): 2, 1
- D-Alanine metabolism: 2, 1
- aerobic respiration I (cytochrome c): 2, 5
- Nitrogen metabolism: 2, 3
- Transport, extracellular: 2, 1
- long-chain fatty acid activation: 2, 2
- Fatty Acid Metabolism: 2, 0
- Biosynthesis of siderophore group nonribosomal peptides: 1, 1
- Alternate Carbon Metabolism: 1, 1
- superpathway of (Kdo)2-lipid A biosynthesis: 1, 1
- (aminomethyl)phosphonate degradation: 1, 1
- Methionine Metabolism: 1, 1
- Cysteine Metabolism: 1, 2
- Taurine and hypotaurine metabolism: 1, 1
- Transport, Vacuolar: 1, 0
- Purine and Pyrimidine Biosynthesis: 1, 2
- Sulfur metabolism: 1, 2
- superpathway of phospholipid biosynthesis I (bacteria): 1, 2
- Lipoic acid metabolism: 1, 1
- superoxide radicals degradation: 1, 1
- Lysine degradation: 1, 0
- Oxidoreduction of electron transfer metabolites: 1, 11
- rubber biosynthesis: 1, 1
- heterolactic fermentation: 1, 1
- ATP biosynthesis: 1, 6
- Butanoate metabolism: 1, 2
- trehalose degradation III: 1, 1
- Central Metabolism: 1, 2
- Carbon fixation pathways in prokaryotes: 1, 4
- superpathway of cytosolic glycolysis (plants), pyruvate dehydrogenase and TCA cycle: 1, 3
- Styrene degradation: 1, 1
- Nucleotide Metabolism: 1, 1
- superpathway of histidine, purine, and pyrimidine biosynthesis: 1, 2
- Tryptophan metabolism: 1, 1
- Respiration: 1, 1
- sedoheptulose bisphosphate bypass: 1, 2
- pentose phosphate pathway (oxidative branch) I: 1, 1
- Fatty acid activation: 1, 2
- L-lysine biosynthesis I: 1, 0
- L-leucine degradation I: 1, 0
- Valine, leucine, and isoleucine metabolism: 1, 0
- L-isoleucine degradation I: 1, 0
- trehalose biosynthesis I: 1, 0
- Teichoic acid biosynthesis: 1, 0
- Threonine and Lysine Metabolism: 1, 0

Biomass reaction GramNegativeBiomass auto biomass: 35.5403 H2O + 40.1102 ATP + 0.00309647 NAD + 0.00309647 NADP + 0.00309647 CoA + 0.00309647 FAD + 0.00309647 Pyridoxal phosphate + 0.00309647 S-Adenosyl-L-methionine + 0.219088 L-Glutamate + 0.00309647 Heme + 0.00309647 Mn2+ + 0.50987 Glycine + 0.00309647 Zn2+ + 0.427934 L-Alanine + 0.135407 GTP + 0.285438 L-Lysine + 0.200831 L-Aspartate + 0.00309647 GSH + 0.00309647 Sulfate + 0.246697 L-Arginine + 0.0841036 CTP + 0.219088 L-Glutamine + 0.179456 L-Serine + 0.00309647 TPP + 0.00309647 Cu2+ + 0.127801 L-Methionine + 0.0908319 UTP + 0.00309647 Ca2+ + 0.0472019 L-Tryptophan + 0.154519 L-Phenylalanine + 0.120677 L-Tyrosine + 0.0761465 L-Cysteine + 0.00309647 Tetrahydrofolate + 0.00309647 Cl- + 0.375389 L-Leucine + 0.0166298 dATP + 0.00309647 Putrescine + 0.0792636 L-Histidine + 0.184355 L-Proline + 0.200831 L-Asparagine + 0.00309647 Co2+ + 0.352233 L-Valine + 0.211073 L-Threonine + 0.00309647 Calomide + 0.00309647 10-Formyltetrahydrofolate + 0.00309647 K+ + 0.00309647 Riboflavin + 0.0154122 dGTP + 0.00309647 Mg + 0.00309647 Spermidine + 0.241799 L-Isoleucine + 0.00309647 5-Methyltetrahydrofolate + 0.0154122 dCTP + 0.0166298 TTP + 0.00309647 Siroheme + 0.0250106 Bactoprenyl diphosphate + 0.00309647 Fe2+ + 0.00309647 fe3 + 0.00309647 ACP + 0.00309647 2-Demethylmenaquinone 8 + 0.0250106 core oligosaccharide lipid A + 0.00309647 Menaquinone 8 + 0.010648 phosphatidylethanolamine dioctadecanoyl + 0.010648 Phosphatidylglycerol dioctadecanoyl + 0.00309647 Ubiquinone-8 + 0.0250106 Peptidoglycan polymer (n subunits) + 0.010648 Diisoheptadecanoylphosphatidylethanolamine + 0.010648 Dianteisoheptadecanoylphosphatidylethanolamine + 0.010648 Diisoheptadecanoylphosphatidylglycerol + 0.010648 Dianteisoheptadecanoylphosphatidylglycerol + 0.010648 Stearoylcardiolipin (B. subtilis) + 0.010648 Isoheptadecanoylcardiolipin (B. subtilis) + 0.010648 Anteisoheptadecanoylcardiolipin (B. subtilis) + Protein biosynthesis + DNA replication + RNA transcription => 40 ADP + 39.9969 Phosphate + 0.484602 PPi + 40 H+ + 0.00309647 Dimethylbenzimidazole + 0.00309647 Cobinamide + Biomass + 0.00309647 apo-ACP + 0.0250106 Peptidoglycan polymer (n-1 subunits)